Leptolyngbya_sp.O-77 (paromita98/RECONSTRUCTION-OF-GENOME-SCALE-METABOLIC-MODEL): thiazole component of thiamine diphosphate biosynthesis II
Organism: an organism or community that the file does not name
9 reactions and 7 genes.

reaction | equation | compartment | EC | gene rule | PMID
rxn00269_c0: glycine:oxygen oxidoreductase (deaminating) | H2O + O2 + Glycine -> Glyoxalate + NH3 + H2O2 | cytosol | 1.4.3.3, 1.4.3.19 | NZ_AP017367_1_6281_4593 | -
rxn04092_c0: D-alanine:oxygen oxidoreductase (deaminating) | H2O + O2 + D-Alanine -> Pyruvate + NH3 + H2O2 | cytosol | 1.4.3.3, 1.4.3.19 | NZ_AP017367_1_6281_4593 | -
rxn03909_c0: 1-Deoxy-D-xylulose-5-phosphate pyruvate-lyase (carboxylating) | H+ + Pyruvate + Glyceraldehyde3-phosphate -> CO2 + 1-deoxy-D-xylulose5-phosphate | cytosol | 2.2.1.7, 4.1.3.37 | NZ_AP017367_1_4506816_4508633 | -
rxn27289_c0: thiazole synthase | 1-deoxy-D-xylulose5-phosphate + Iminoglycine + C-terminal Gly-NH-CH(2)-C(O)SH residue -> 2 H2O + (2R,5Z)-4-methyl-5-[2-(phosphonatooxy)ethylidene]-2,5-dihydro-1,3-thiazole-2-carboxylate + C-terminal Gly-Gly residue | cytosol | 2.8.1.10 | NZ_AP017367_1_6281_4593 | -
rxn04093_c0: sarcosine:oxygen oxidoreductase (deaminating) | H2O + O2 + Sarcosine -> Glyoxalate + H2O2 + Methanamine | cytosol | 1.4.3.3, 1.4.3.19 | NZ_AP017367_1_6281_4593 | -
rxn04094_c0: N-ethylglycine:oxygen oxidoreductase (deaminating) | H2O + O2 + N-Ethylglycine -> Glyoxalate + H2O2 + Ethylamine | cytosol | 1.4.3.3, 1.4.3.19 | NZ_AP017367_1_6281_4593 | -
rxn23045_c0: glycine oxidase | O2 + Glycine -> H+ + H2O2 + Iminoglycine | cytosol | 1.4.3.3, 1.4.3.19 | NZ_AP017367_1_6281_4593 | -
rxn25837_c0: RXN-9787 | L-Cysteine + a [ThiI sulfur-carrier protein]-L-cysteine -> L-Alanine + a ThiI persulfide | cytosol | 2.8.1.7 | NZ_AP017367_1_1263834_1262743 or NZ_AP017367_1_3687176_3686043 or NZ_AP017367_1_3787760_3786627 or NZ_AP017367_1_4406353_4405274 or NZ_AP017367_1_5254033_5252906 | -
rxn25838_c0: RXN-9788 | 2 Reducedferredoxin + a ThiI persulfide + Adenylated-ThiS-Proteins -> AMP + 2 Oxidizedferredoxin + a [ThiI sulfur-carrier protein]-L-cysteine + C-terminal Gly-NH-CH(2)-C(O)SH residue | cytosol | 2.8.1.7 | NZ_AP017367_1_1263834_1262743 or NZ_AP017367_1_3687176_3686043 or NZ_AP017367_1_3787760_3786627 or NZ_AP017367_1_4406353_4405274 or NZ_AP017367_1_5254033_5252906 | -